Vitamin B6 metabolism in Escherichia coli MS 107 1
Subsystem of AGORA2 Escherichia coli MS 107 1, a genome-scale metabolic model of Escherichia coli MS 107 1, version 2.01. It holds 15 reactions and 18 genes.

reaction | equation | compartment | EC | gene rule | PMID
Erythrose 4-phosphate dehydrogenase | D-Erythrose 4-phosphate + H2O + NAD+ <-> 4-Phospho-D-erythronate + 2 H+ + NADH | cytosol | 1.2.1.72 | 679207.4.4637.peg | -
Erythronate 4-phosphate (4per) dehydrogenase | 4-Phospho-D-erythronate + NAD+ <-> H+ + NADH + 2-Oxo-3-hydroxy-4-phosphobutanoate | cytosol | 1.1.1.290 | 679207.4.3039_3.peg | -
O-Phospho-4-hydroxy-L-threonine:2-oxoglutarate aminotransferase | L-glutamate + 2-Oxo-3-hydroxy-4-phosphobutanoate <-> 2-Oxoglutarate + O-Phospho-4-hydroxy-L-threonine | cytosol | 2.6.1.52 | 679207.4.1995.peg | -
4-Hydroxy-L-threonine synthase | H2O + O-Phospho-4-hydroxy-L-threonine -> 4-Hydroxy-L-threonine + phosphate | cytosol | 4.2.3.1 | WP_000781063.1 or HMPREF9345_RS18095 | -
NAD-dependent threonine 4-phosphate dehydrogenase | NAD+ + O-Phospho-4-hydroxy-L-threonine <-> 2-Amino-3-oxo-4-phosphonooxybutyrate + H+ + NADH | cytosol | 1.1.1.262 | 679207.4.1090_6.peg | -
4-hydroxythreonine-4-phosphate dehydrogenase | 2-Amino-3-oxo-4-phosphonooxybutyrate + H+ -> 3-Amino-2-oxopropyl phosphate + CO2 | cytosol | 1.1.1.262 | HMPREF9345_RS17865 | -
pyridoxine 5-phosphate synthase | 3-Amino-2-oxopropyl phosphate + 1-deoxy-D-xylulose 5-phosphate -> 2 H2O + H+ + Pyridoxine 5-phosphate + phosphate | cytosol | 2.6.99.2 | 679207.4.2640.peg | -
Pyridoxine 5-Phosphate Oxidase | O2 + Pyridoxine 5-phosphate -> Hydrogen peroxide + Pyridoxal 5-phosphate | cytosol | 1.4.3.5 | 679207.4.4544.peg | -
Pyridoxal 5-Phosphate Phosphatase | H2O + Pyridoxal 5-phosphate -> phosphate + Pyridoxal | cytosol | 3.1.3.74 | 679207.4.1420_16.peg | -
Pyridoxal Kinase | ATP + Pyridoxal -> ADP + H+ + Pyridoxal 5-phosphate | cytosol | 2.7.1.35 | 679207.4.2343_11.peg or 679207.4.4247_11.peg | -
pyridoxine 5-phosphate oxidase (anaerboic | NAD+ + Pyridoxine 5-phosphate -> H+ + NADH + Pyridoxal 5-phosphate | cytosol | 1.4.3.5 | - | -
4-(phosphonooxy)threonine:NAD oxidoreductase | NAD+ + O-Phospho-4-hydroxy-L-threonine <-> 3-Amino-2-oxopropyl phosphate + CO2 + NADH | cytosol | - | HMPREF9345_RS17865 | -
Pyridoxamine Kinase | ATP + Pyridoxamine -> ADP + H+ + Pyridoxamine 5-phosphate | cytosol | 2.7.1.35 | (HMPREF9345_RS12210 or WP_000789751.1 or HMPREF9345_RS03730) or (HMPREF9345_RS18100 or WP_000241649.1) | -
Pyridoxamine 5-Phosphate Oxidase | H2O + O2 + Pyridoxamine 5-phosphate -> Hydrogen peroxide + Ammonium + Pyridoxal 5-phosphate | cytosol | 1.4.3.5 | HMPREF9345_RS02410 | -
Pyridoxine Kinase | ATP + Pyridoxine -> ADP + H+ + Pyridoxine 5-phosphate | cytosol | 2.7.1.35 | (HMPREF9345_RS12210 or HMPREF9345_RS03730 or WP_000789751.1) or (HMPREF9345_RS18100 or WP_000241649.1) | -

Genes: WP_000781063.1, HMPREF9345_RS18095, HMPREF9345_RS17865, 679207.4.4637.peg, 679207.4.1995.peg, 679207.4.4544.peg, 679207.4.2640.peg, 679207.4.3039_3.peg, 679207.4.1090_6.peg, HMPREF9345_RS02410, HMPREF9345_RS12210, WP_000789751.1, HMPREF9345_RS03730, HMPREF9345_RS18100, WP_000241649.1, 679207.4.2343_11.peg, 679207.4.4247_11.peg, 679207.4.1420_16.peg